De Novo Triacylglycerol Biosynthesis TG(10:0/i-14:0/15:0) (SMP0032123, PW033022)

Organism: Homo sapiens
Category: Metabolite Pathway / Metabolic

Summary:
A triglyceride (TG, triacylglycerol, TAG, or triacylglyceride) is an ester derived from glycerol and three fatty acids. Triglycerides are the main constituents of body fat in humans and other animals, as well as vegetable fat. They are also present in the blood to enable the bidirectional transference of adipose fat and blood glucose from the liver, and are a major component of human skin oils. (Wikipedia) De novo biosynthesis of triglycerides is also known as the phosphatidic acid pathway, and it is mainly associated with the liver and adipose tissue. All membrane-localized enzymes are coloured dark green in the image. First, dihydroxyacetone phosphate (or glycerone phosphate) from glycolysis is used by the cytosolic enzyme glycerol-3-phosphate dehydrogenase [NAD(+)] to synthesize sn-glycerol 3-phosphate. Second, the mitochondrial outer membrane enzyme glycerol-3-phosphate acyltransferase esterifies an acyl-group to the sn-1 position of sn-glycerol 3-phosphate to form 1-acyl-sn-glycerol 3-phosphate (lysophosphatidic acid or LPA). The next three steps are localized to the endoplasmic reticulum membrane. The enzyme 1-acyl-sn-glycerol-3-phosphate acyltransferase converts LPA into phosphatidic acid (1,2-diacyl-sn-glycerol 3-phosphate) by esterifying an acyl-group to the sn-2 position of the glycerol backbone. Next, magnesium-dependent phosphatidate phosphatase catalyzes the conversion of phosphatidic acid into diacylglycerol. Last, the enzyme diacylglycerol O-acyltransferase synthesizes triacylglycerol from diacylglycerol and a fatty acyl-CoA.

Steps:
1. NADH + Dihydroxyacetone phosphate + Hydrogen Ion => NAD + Glycerol 3-phosphate; enzyme: Glycerol-3-phosphate dehydrogenase [NAD(+)], cytoplasmic (GPD1)
2. Decanoyl-CoA + Glycerol 3-phosphate => Coenzyme A + LPA(10:0/0:0); enzyme: Glycerol-3-phosphate acyltransferase 1, mitochondrial (GPAM)
3. LPA(10:0/0:0) + Isotetradecanoyl-CoA => Coenzyme A + PA(10:0/i-14:0); enzyme: 1-acyl-sn-glycerol-3-phosphate acyltransferase alpha (AGPAT1)
4. Water + PA(10:0/i-14:0) => DG(10:0/i-14:0/0:0) + Phosphate; enzyme: Phosphatidate phosphatase LPIN1 (LPIN1)
5. DG(10:0/i-14:0/0:0) + Pentadecanoyl-CoA => Coenzyme A + TG(10:0/i-14:0/15:0); enzyme: Diacylglycerol O-acyltransferase 1 (DGAT1)

Linked pathways:
Glycolysis via Dihydroxyacetone phosphate

Proteins:
Glycerol-3-phosphate acyltransferase 1, mitochondrial (GPAM, Q9HCL2); Glycerol-3-phosphate dehydrogenase [NAD(+)], cytoplasmic (GPD1, P21695); 1-acyl-sn-glycerol-3-phosphate acyltransferase alpha (AGPAT1, Q99943); Diacylglycerol O-acyltransferase 1 (DGAT1, O75907); Phosphatidate phosphatase LPIN1 (LPIN1, Q14693)

Metabolites:
Coenzyme A; DG(10:0/i-14:0/0:0); Decanoyl-CoA; Dihydroxyacetone phosphate; Glycerol 3-phosphate; Hydrogen Ion; Isotetradecanoyl-CoA; LPA(10:0/0:0); NAD; NADH; PA(10:0/i-14:0); Pentadecanoyl-CoA; Phosphate; TG(10:0/i-14:0/15:0); Water

References:
PMID 18238778, PMID 21873652, PMID 16214399, PMID 8944226, PMID 24549054, PMID 7772607, PMID 14702039, PMID 17974005